A KEGG organism pathway
Organism: Flavobacterium sp. WV_118_3 (Prokaryotes > Bacteria > Bacteroidota > Flavobacterium)
The steps and any description are KEGG's general ones. This genome's genes are matched to them by orthology.
Only part of this genome's gene assignments is listed here.

## Reaction sequence 1 (genes listed for only part of it)
Step 1: L-Glutamate => L-Glutamyl-tRNA(Glu). tRNA(Glu) + L-Glutamate + ATP <=> L-Glutamyl-tRNA(Glu) + Diphosphate + AMP (R05578, EC 6.1.1.17). Catalysed by glutamyl-tRNA synthetase: gltX (ABFU83_15325).
Step 2: L-Glutamyl-tRNA(Glu) => (S)-4-Amino-5-oxopentanoate. L-Glutamyl-tRNA(Glu) + NADPH + H+ <=> (S)-4-Amino-5-oxopentanoate + tRNA(Glu) + NADP+ (R04109, EC 1.2.1.70). Catalysed by glutamyl-tRNA reductase: hemA (ABFU83_14560).
Step 3: (S)-4-Amino-5-oxopentanoate => 5-Aminolevulinate. 5-Aminolevulinate <=> (S)-4-Amino-5-oxopentanoate (R02272, EC 5.4.3.8). Catalysed by glutamate-1-semialdehyde 2,1-aminomutase: hemL (ABFU83_11860).
Step 4: 5-Aminolevulinate => Porphobilinogen. 2 5-Aminolevulinate <=> Porphobilinogen + 2 H2O (R00036, EC 4.2.1.24). Catalysed by porphobilinogen synthase: hemB (ABFU83_14825).
Step 5: Porphobilinogen => Hydroxymethylbilane. 4 Porphobilinogen + H2O <=> Hydroxymethylbilane + 4 Ammonia (R00084, EC 2.5.1.61). Catalysed by hydroxymethylbilane synthase: hemC (ABFU83_14565).
Step 6: Hydroxymethylbilane => Uroporphyrinogen III. Reaction R03165.
Step 7: Uroporphyrinogen III => Coproporphyrinogen III. Uroporphyrinogen III <=> Coproporphyrinogen III + 4 CO2 (R03197, EC 4.1.1.37). Catalysed by uroporphyrinogen decarboxylase: hemE (ABFU83_14580).
Step 8: Coproporphyrinogen III => Protoporphyrinogen IX. Coproporphyrinogen III + Oxygen <=> Protoporphyrinogen IX + 2 CO2 + 2 H2O (R03220, EC 1.3.3.3). Catalysed by coproporphyrinogen III oxidase: hemF (ABFU83_14590). Alternatively: Coproporphyrinogen III + 2 S-Adenosyl-L-methionine <=> Protoporphyrinogen IX + 2 CO2 + 2 L-Methionine + 2 5'-Deoxyadenosine (R06895, EC 1.3.98.3). Catalysed by oxygen-independent coproporphyrinogen III oxidase: hemN (ABFU83_05020).
Step 9: Protoporphyrinogen IX => Protoporphyrin. Reaction R03222 or R09489 or R12605.
Step 10: Protoporphyrin => Heme. Protoporphyrin + Fe2+ <=> Heme + 2 H+ (R00310, EC 4.98.1.1). Catalysed by protoporphyrin/coproporphyrin ferrochelatase: hemH (ABFU83_14550).

## Reaction sequence 2 (genes listed for only part of it)
Step 1: L-Glutamyl-tRNA(Glu) => (S)-4-Amino-5-oxopentanoate. Reaction R04109 (hemA), as in step 2 of reaction sequence 1.
Step 2: (S)-4-Amino-5-oxopentanoate => 5-Aminolevulinate. Reaction R02272 (hemL), as in step 3 of reaction sequence 1.
Step 3: 5-Aminolevulinate => Porphobilinogen. Reaction R00036 (hemB), as in step 4 of reaction sequence 1.
Step 4: Porphobilinogen => Hydroxymethylbilane. Reaction R00084 (hemC), as in step 5 of reaction sequence 1.
Step 5: Hydroxymethylbilane => Uroporphyrinogen III. Reaction R03165.
Step 6: Uroporphyrinogen III => Precorrin 2. 2 S-Adenosyl-L-methionine + Uroporphyrinogen III <=> 2 S-Adenosyl-L-homocysteine + Precorrin 2 (R03194, EC 2.1.1.107). Catalysed by uroporphyrin-III C-methyltransferase / precorrin-2 dehydrogenase / sirohydrochlorin ferrochelatase: cobA (ABFU83_04705).
Step 7: Precorrin 2 => Sirohydrochlorin. Precorrin 2 + NAD+ <=> Sirohydrochlorin + NADH + H+ (R03947, EC 1.3.1.76). Catalysed by uroporphyrin-III C-methyltransferase / precorrin-2 dehydrogenase / sirohydrochlorin ferrochelatase: cobA.
Step 8: Sirohydrochlorin => Siroheme. Siroheme + 2 H+ <=> Fe2+ + Sirohydrochlorin (R02864, EC 4.99.1.4). Catalysed by uroporphyrin-III C-methyltransferase / precorrin-2 dehydrogenase / sirohydrochlorin ferrochelatase: cobA.

## Further reactions
Coproporphyrin III => Fe-coproporphyrin III. Fe-coproporphyrin III + 2 H+ <=> Coproporphyrin III + Fe2+ (R11329, EC 4.99.1.9). Catalysed by protoporphyrin/coproporphyrin ferrochelatase: hemH.
Uroporphyrinogen I => Coproporphyrinogen I. Uroporphyrinogen I <=> Coproporphyrinogen I + 4 CO2 (R04972, EC 4.1.1.37). Catalysed by uroporphyrinogen decarboxylase: hemE.
Heme => Heme O. Heme + H2O + trans,trans-Farnesyl diphosphate <=> Heme O + Diphosphate (R07411, EC 2.5.1.141). Catalysed by heme o synthase: cyoE (ABFU83_17075).

This pathway is Porphyrin metabolism - Flavobacterium sp. WV_118_3.
KEGG pathway flr00860
Class: Metabolism > Metabolism of cofactors and vitamins

Porphyrins are a group of chemical compounds with the backbone ring structure consisting of four linked pyrrole units. Metal complexes of porphyrins, as well as those of corrinoids with the one-carbon shorter ring structure, play important biological roles. They include iron-containing heme, magnesium-containing chlorophyll, nickel-containing coenzyme F430 and cobalt-containing cobamide (such as vitamin B12 coenzyme) as shown in this map.

## Modules complete in this genome
Heme biosynthesis, plants and bacteria, glutamate => heme (M00121)
